Cecum.out.p_ctg.gfa.seq.fa.len.circular.fa.045 (ParkinsonLab/ChickenGIT_modeling): 4-aminobutanoate degradation III
Organism: an organism or community that the file does not name
4 reactions and 1 gene.

1. Succinate-semialdehyde:NAD+ oxidoreductase (rxn00508_c0), EC 1.2.1.24
   H2O + NAD + 4-Oxobutanoate → 2 H+ + NADH + Succinate  (cytosol)
   Genes: Cecum_out_p_ctg_gfa_seq_fa_len_circular__1159618_1158191

2. Succinate-semialdehyde:NADP+ oxidoreductase (rxn00509_c0), EC 1.2.1.79
   H2O + NADP + 4-Oxobutanoate → 2 H+ + NADPH + Succinate  (cytosol)
   Genes: Cecum_out_p_ctg_gfa_seq_fa_len_circular__1159618_1158191

3. 4-hydroxybutanoate:NADP+ oxidoreductase (rxn38971_c0), EC 1.2.1.16
   H+ + NADPH + 4-Oxobutanoate → NADP + 4-Hydroxybutanoate  (cytosol)
   Genes: Cecum_out_p_ctg_gfa_seq_fa_len_circular__1159618_1158191

4. 4-Hydroxybutanoate:NAD+ oxidoreductase (rxn38972_c0), EC 1.2.1.16
   H+ + NADH + 4-Oxobutanoate ⇌ NAD + 4-Hydroxybutanoate  (cytosol)
   Genes: Cecum_out_p_ctg_gfa_seq_fa_len_circular__1159618_1158191